AGORA2 Enterococcus faecium ATCC 8459: Others
Organism: Enterococcus faecium ATCC 8459
4 reactions and 10 genes.

1. Malonate decarboxylase (MALDC), EC 4.1.1.89
   Malonate + H+ -> Acetate + CO2  (cytosol)
   Genes: I581_RS04660 and I581_RS04675 and I581_RS04670 and unknown genes and I581_RS04665

2. Trimetaphosphate hydrolase (TMPH)
   H2O + Trimetaphosphate <-> H+ + triphosphate(5-)  (cytosol)
   Genes: E6A31_RS12765

3. triphosphoribosyl-dephospho-CoA synthase (TPRDPCOAS)
   ATP + Dephospho-CoA + H+ <-> Adenine + 2-(5-triphosphoribosyl)-3-dephospho-CoA  (cytosol)
   Genes: I581_RS14735 or I581_RS11025 or WP_002294855.1 or upp

4. Peptide-methionine thioredoxin-disulfide S-oxidoreductase (TRDOXOX)
   H2O + Peptide-L-methionine + Oxidized thioredoxin <-> Peptide-L-methionine (R)-S-oxide + Reduced thioredoxin  (cytosol)
   Genes: I581_RS05400

Genes: I581_RS04660, I581_RS04675, I581_RS04670, I581_RS04665, E6A31_RS12765, I581_RS14735, I581_RS11025, WP_002294855.1, upp, I581_RS05400